One subsystem of Shewanella_oneidensis_MR-1_SEED_model (cdanielmachado/carveme_paper), a genome-scale metabolic model of Shewanella oneidensis: 10 reactions and 14 genes.
The model file names no subsystems; reactions are grouped by the subsystem or pathway that their identifiers have in BiGG, VMH, KEGG or MetaCyc, so a group may be only a fragment of its pathway.

1. 3 Oxopropanoate NAD plus oxidoreductase decarboxylating CoA acetylating, EC 1.2.1.18, 1.2.1.27
   NAD + CoA + 3-Oxopropanoate <-> NADH + CO2 + Acetyl-CoA  (cytosol_0)
   Genes: SO1678

2. N-Acetyl-beta-alanine amidohydrolase, EC 3.5.1.21
   H2O + N-Acetyl-beta-alanine <-> Acetate + beta-Alanine  (cytosol_0)
   Genes: SO3505

3. L-Alanine:3-oxopropanoate aminotransferase, EC 2.6.1.18
   L-Alanine + 3-Oxopropanoate <-> Pyruvate + beta-Alanine  (cytosol_0)
   Genes: SO3497

4. 3 aminopropanal NAD plus oxidoreductase, EC 1.2.1.-, 1.2.1.19, 1.2.1.3
   NADH + 2 H+ + beta-Alanine <-> H2O + NAD + 3-Aminopropanal  (cytosol_0)
   Genes: SO3683 or SO4480

5. primary amine oxidase, EC 1.4.3.21, 1.4.3.22, 1.4.3.6
   H2O2 + NH3 + 3-Aminopropanal -> O2 + 1,3-Propanediamine + H2O  (cytosol_0)
   Genes: unknown gene

6. Pantoate beta alanine ligase AMP forming, EC 6.3.2.1
   ATP + beta-Alanine + Pantoate -> PPi + AMP + 2 H+ + PAN  (cytosol_0)
   Genes: SO0869

7. rxn02261, EC 3.1.2.4
   CoA + 2 H+ + Hydracrylic acid <-> H2O + 3-Hydroxypropanoyl-CoA  (cytosol_0)
   Genes: SO1681

8. 3-Hydroxypropionyl-CoA hydro-lyase, EC 4.2.1.116, 4.2.1.17
   3-Hydroxypropanoyl-CoA <-> H2O + Acrylyl-CoA  (cytosol_0)
   Genes: (SO3908 or SO0572 or SO3088 or SO0021) or SO2487

9. beta alanyl CoA ammonia lyase acryloyl CoA forming, EC 4.3.1.6
   beta-Alanyl-CoA <-> NH3 + Acrylyl-CoA  (cytosol_0)
   Genes: SO0279

10. L aspartate 1 carboxy lyase beta alanine forming, EC 4.1.1.11, 4.1.1.15
   L-Aspartate + H+ -> CO2 + beta-Alanine  (cytosol_0)
   Genes: NP_717379.2

Subsystem: beta-Alanine metabolism